One subsystem of AGORA2 Streptococcus agalactiae LMG 15092, a genome-scale metabolic model of Streptococcus agalactiae LMG 15092, version 2.01: 7 reactions and 14 genes.

- Farnesyl diphosphate ⇌ alpha-Farnesene + Diphosphate in the cytosol. (2E,6E)-farnesyl-diphosphate diphosphate-lyase(alpha-farnesene-forming), encoded by WP_001269902.1 or SAG0088_RS113575.
- 2 proton + Hydroxymethylglutaryl-CoA + 2 Nicotinamide adenine dinucleotide - reduced → Coenzyme A + (R)-mevalonate + 2 Nicotinamide adenine dinucleotide in the cytosol. Hydroxymethylglutaryl CoA reductase (ir) (EC 1.1.1.88), encoded by SAG0088_RS113880. MetaNetX MNXR14942.
- ATP + (R)-mevalonate → (R)-5-phosphonatomevalonate(3-) + ADP + proton in the cytosol. Mevalonate Kinase (ATP) Cytosol, encoded by (SAG0088_RS113835 or WP_000659719.1) or (SAG0088_RS111975 or WP_000164267.1). MetaNetX MNXR3507.
- (R)-5-phosphonatomevalonate(3-) + ATP → (R)-5-Diphosphomevalonate + ADP in the cytosol. Phosphomevalonate Kinase, Cytosol, encoded by WP_000241525.1 or SAG0088_RS113845. MetaNetX MNXR69766.
- (R)-5-Diphosphomevalonate + ATP → ADP + Carbon dioxide + Isopentenyl diphosphate + hydrogenphosphate in the cytosol. Diphosphomevalonate Decarboxylase, Cytosol, encoded by WP_000348821.1 or SAG0088_RS113840. MetaNetX MNXR68753.
- Isopentenyl diphosphate ⇌ Dimethylallyl diphosphate in the cytosol. Isopentenyl-Diphosphate D-Isomerase (EC 5.3.3.2), encoded by SAG0088_RS113850. Rhea 23287; KEGG R01123; MetaNetX MNXR100796.
- Coenzyme A + proton + Hydroxymethylglutaryl-CoA ⇌ Acetoacetyl-CoA + Acetyl-CoA + Water in the cytosol. Hydroxymethylglutaryl CoA synthase (EC 2.3.3.10), encoded by WP_001244946.1 or SAG0088_RS113885. MetaNetX MNXR100660.

Subsystem: Squalene and cholesterol synthesis